A KEGG organism pathway
Organism: Streptococcus pyogenes Manfredo (serotype M5) (Prokaryotes > Bacteria > Bacilli > Streptococcus)
Derived from the reference map by orthology, which does not show that the pathway is active here.

Reaction sequence 1
Step 1: Dimethylallyl diphosphate + Isopentenyl diphosphate => Geranyl diphosphate. Dimethylallyl diphosphate + Isopentenyl diphosphate <=> Diphosphate + Geranyl diphosphate (R01658, EC 2.5.1.1). Catalysed by geranylgeranyl diphosphate synthase, type II: fps (SpyM50622).
Step 2: Geranyl diphosphate + Isopentenyl diphosphate => trans,trans-Farnesyl diphosphate. Geranyl diphosphate + Isopentenyl diphosphate <=> Diphosphate + trans,trans-Farnesyl diphosphate (R02003, EC 2.5.1.10). Catalysed by geranylgeranyl diphosphate synthase, type II: fps.
Step 3: trans,trans-Farnesyl diphosphate + Isopentenyl diphosphate => Geranylgeranyl diphosphate. trans,trans-Farnesyl diphosphate + Isopentenyl diphosphate <=> Diphosphate + Geranylgeranyl diphosphate (R02061, EC 2.5.1.29). Catalysed by geranylgeranyl diphosphate synthase, type II: fps.

Reaction sequence 2 (genes listed for only part of it)
Step 1: Acetyl-CoA <=> Acetoacetyl-CoA. 2 Acetyl-CoA <=> CoA + Acetoacetyl-CoA (R00238, EC 2.3.1.9). Catalysed by acetyl-CoA C-acetyltransferase: atoB1 (SpyM50114), SpyM51432, atoB2 (SpyM50447).
Step 2: Acetoacetyl-CoA + Acetyl-CoA => (S)-3-Hydroxy-3-methylglutaryl-CoA. (S)-3-Hydroxy-3-methylglutaryl-CoA + CoA <=> Acetyl-CoA + H2O + Acetoacetyl-CoA (R01978, EC 2.3.3.10). Catalysed by hydroxymethylglutaryl-CoA synthase: mvaS (SpyM51121).
Step 3: (S)-3-Hydroxy-3-methylglutaryl-CoA => (R)-Mevalonate. Reaction R02082. No gene is listed for this step.
Step 4: (R)-Mevalonate => (R)-5-Phosphomevalonate. ATP + (R)-Mevalonate <=> ADP + (R)-5-Phosphomevalonate (R02245, EC 2.7.1.36). Catalysed by mevalonate kinase: mvaK1 (SpyM51126).
Step 5: (R)-5-Phosphomevalonate => (R)-5-Diphosphomevalonate. ATP + (R)-5-Phosphomevalonate <=> ADP + (R)-5-Diphosphomevalonate (R03245, EC 2.7.4.2). Catalysed by phosphomevalonate kinase: mvaK2 (SpyM51124).
Step 6: (R)-5-Diphosphomevalonate => Isopentenyl diphosphate. ATP + (R)-5-Diphosphomevalonate <=> ADP + Orthophosphate + Isopentenyl diphosphate + CO2 (R01121, EC 4.1.1.33). Catalysed by diphosphomevalonate decarboxylase: mvaD (SpyM51125).
Step 7: Isopentenyl diphosphate <=> Dimethylallyl diphosphate (R01123, EC 5.3.3.2). Catalysed by isopentenyl-diphosphate Delta-isomerase: fni (SpyM51123).

Further reactions
(S)-3-Hydroxy-3-methylglutaryl-CoA <=> (R)-Mevalonate. (R)-Mevalonate + CoA + 2 NAD+ <=> (S)-3-Hydroxy-3-methylglutaryl-CoA + 2 NADH + 2 H+ (R02081, EC 1.1.1.88). Catalysed by hydroxymethylglutaryl-CoA reductase: mvaA (SpyM51122).
trans,trans-Farnesyl diphosphate => di-trans,poly-cis-Undecaprenyl diphosphate. trans,trans-Farnesyl diphosphate + 8 Isopentenyl diphosphate <=> di-trans,poly-cis-Undecaprenyl diphosphate + 8 Diphosphate (R06447, EC 2.5.1.31). Catalysed by undecaprenyl diphosphate synthase: uppS (SpyM51648).

Compounds on the reference map, across all species
Pyruvate; Acetyl-CoA; D-Glyceraldehyde 3-phosphate; Isopentenyl diphosphate; Dimethylallyl diphosphate; Acetoacetyl-CoA; Geranyl diphosphate; Geranylgeranyl diphosphate; (S)-3-Hydroxy-3-methylglutaryl-CoA; (R)-Mevalonate; trans,trans-Farnesyl diphosphate; Dolichyl diphosphate; (R)-5-Phosphomevalonate; (2E,6E)-Farnesol; (R)-5-Diphosphomevalonate; all-trans-Hexaprenyl diphosphate; cis-1,4-Polyisoprene; 2-trans,6-trans-Farnesal; all-trans-Nonaprenyl diphosphate; all-trans-Octaprenyl diphosphate; all-trans-Heptaprenyl diphosphate; Protein C-terminal S-farnesyl-L-cysteine; di-trans,poly-cis-Undecaprenyl diphosphate; Protein C-terminal S-farnesyl-L-cysteine methyl ester; Phytyl diphosphate; ditrans,polycis-Polyprenyl diphosphate; 2-C-Methyl-D-erythritol 4-phosphate; 4-(Cytidine 5'-diphospho)-2-C-methyl-D-erythritol; 2-Phospho-4-(cytidine 5'-diphospho)-2-C-methyl-D-erythritol; 1-Deoxy-D-xylulose 5-phosphate; 2-C-Methyl-D-erythritol 2,4-cyclodiphosphate; 1-Hydroxy-2-methyl-2-butenyl 4-diphosphate; Isoprene; 2-cis,6-trans-Farnesyl diphosphate; all-trans-Decaprenyl diphosphate; trans,octacis-Decaprenyl diphosphate; Farnesylcysteine; 2-cis,6-cis-Farnesyl diphosphate; tritrans,heptacis-Undecaprenyl diphosphate; trans,polycis-Polyprenyl diphosphate; S-Farnesyl protein; trans,trans-Farnesyl phosphate; Isopentenyl phosphate; (R)-Mevalonate 3-phosphate; (R)-Mevalonate 3,5-bisphosphate

This pathway is Terpenoid backbone biosynthesis - Streptococcus pyogenes Manfredo (serotype M5).
KEGG pathway spf00900
Class: Metabolism > Metabolism of terpenoids and polyketides

Terpenoids, also known as isoprenoids, are a large class of natural products consisting of isoprene (C5) units. There are two biosynthetic pathways, the mevalonate pathway and the non-mevalonate pathway or the MEP/DOXP pathway, for the terpenoid building blocks: isopentenyl diphosphate (IPP) and dimethylallyl diphosphate (DMAPP). The action of prenyltransferases then generates higher-order building blocks: geranyl diphosphate (GPP), farsenyl diphosphate (FPP), and geranylgeranyl diphosphate (GGPP), which are the precursors of monoterpenoids (C10), sesquiterpenoids (C15), and diterpenoids (C20), respectively. Condensation of these building blocks gives rise to the precursors of sterols (C30) and carotenoids (C40). The MEP/DOXP pathway is absent in higher animals and fungi, but in green plants the MEP/DOXP and mevalonate pathways co-exist in separate cellular compartments. The MEP/DOXP pathway, operating in the plastids, is responsible for the formation of essential oil monoterpenes and linalyl acetate, some sesquiterpenes, diterpenes, and carotenoids and phytol. The mevalonate pathway, operating in the cytosol, gives rise to triterpenes, sterols, and most sesquiterpenes.

Modules complete in this genome
C10-C20 isoprenoid biosynthesis, bacteria (M00364)
